One subsystem of 1496.3074.PATRIC.KEGGprot.bhi (csbl/cdifficile_diet_interactions), a genome-scale metabolic model of an organism or community that the file does not name: 4 reactions and 1 gene.
The model file names no subsystems; reactions are grouped by the subsystem or pathway that their identifiers have in BiGG, VMH, KEGG or MetaCyc, so a group may be only a fragment of its pathway.

- NADPH + O2 + Limonene + H+ -> (-)-trans-Carveol + NADP + H2O in the cytosol. (-)-Limonene,NADPH:oxygen oxidoreductase (6-hydroxylating) (EC 1.14.13.48), encoded by ag:AAC25032.
- NADP + (-)-trans-Carveol <-> Carvol + NADPH + H+ in the cytosol. Carveol Dehydrogenase (EC 1.1.1.243), encoded by ag:AAC25032.
- NADPH + O2 + H+ + Limonene -> Perillyl alcohol + H2O + NADP in the cytosol. (-)-Limonene,NADPH:oxygen oxidoreductase (7-hydroxylating) (EC 1.14.13.49), encoded by ag:AAC25032.
- H2O + Geranyldiphosphate <-> Fenchyl alcohol + PPi + H+ in the cytosol. Geranyl-Diphosphate Diphosphate-Lyase [Cyclizing, (-)-Endo-Fenchol-Forming] (EC 4.2.3.10), no gene assigned.

Subsystem: Monoterpenoid biosynthesis